De Novo Triacylglycerol Biosynthesis TG(i-20:0/17:0/21:0) (SMP0040021, PW040925)

Organism: Homo sapiens
Category: Metabolic

Summary:
A triglyceride (TG, triacylglycerol, TAG, or triacylglyceride) is an ester derived from glycerol and three fatty acids. Triglycerides are the main constituents of body fat in humans and other animals, as well as vegetable fat. They are also present in the blood to enable the bidirectional transference of adipose fat and blood glucose from the liver, and are a major component of human skin oils. (Wikipedia) De novo biosynthesis of triglycerides is also known as the phosphatidic acid pathway, and it is mainly associated with the liver and adipose tissue. All membrane-localized enzymes are coloured dark green in the image. First, dihydroxyacetone phosphate (or glycerone phosphate) from glycolysis is used by the cytosolic enzyme glycerol-3-phosphate dehydrogenase [NAD(+)] to synthesize sn-glycerol 3-phosphate. Second, the mitochondrial outer membrane enzyme glycerol-3-phosphate acyltransferase esterifies an acyl-group to the sn-1 position of sn-glycerol 3-phosphate to form 1-acyl-sn-glycerol 3-phosphate (lysophosphatidic acid or LPA). The next three steps are localized to the endoplasmic reticulum membrane. The enzyme 1-acyl-sn-glycerol-3-phosphate acyltransferase converts LPA into phosphatidic acid (1,2-diacyl-sn-glycerol 3-phosphate) by esterifying an acyl-group to the sn-2 position of the glycerol backbone. Next, magnesium-dependent phosphatidate phosphatase catalyzes the conversion of phosphatidic acid into diacylglycerol. Last, the enzyme diacylglycerol O-acyltransferase synthesizes triacylglycerol from diacylglycerol and a fatty acyl-CoA.

Steps:
1. NADH + Dihydroxyacetone phosphate + Hydrogen Ion => NAD + Glycerol 3-phosphate; enzyme: Glycerol-3-phosphate dehydrogenase [NAD(+)], cytoplasmic (GPD1)
2. Isoeicosanoyl-CoA + Glycerol 3-phosphate => Coenzyme A + LPA(i-20:0/0:0); enzyme: Glycerol-3-phosphate acyltransferase 1, mitochondrial (GPAM)
3. Heptadecanoyl-CoA + LPA(i-20:0/0:0) => Coenzyme A + PA(i-20:0/17:0); enzyme: 1-acyl-sn-glycerol-3-phosphate acyltransferase alpha (AGPAT1)
4. Water + PA(i-20:0/17:0) => DG(i-20:0/17:0/0:0) + Phosphate; enzyme: Phosphatidate phosphatase LPIN1 (LPIN1)
5. Heneicosanoyl-CoA + DG(i-20:0/17:0/0:0) => TG(i-20:0/17:0/21:0) + Coenzyme A; enzyme: Diacylglycerol O-acyltransferase 1 (DGAT1)

Linked pathways:
Glycolysis via Dihydroxyacetone phosphate

Proteins:
Glycerol-3-phosphate acyltransferase 1, mitochondrial (GPAM, Q9HCL2); Glycerol-3-phosphate dehydrogenase [NAD(+)], cytoplasmic (GPD1, P21695); 1-acyl-sn-glycerol-3-phosphate acyltransferase alpha (AGPAT1, Q99943); Diacylglycerol O-acyltransferase 1 (DGAT1, O75907); Phosphatidate phosphatase LPIN1 (LPIN1, Q14693)

Metabolites:
Coenzyme A; DG(i-20:0/17:0/0:0); Dihydroxyacetone phosphate; Glycerol 3-phosphate; Heneicosanoyl-CoA; Heptadecanoyl-CoA; Hydrogen Ion; Isoeicosanoyl-CoA; LPA(i-20:0/0:0); NAD; NADH; PA(i-20:0/17:0); Phosphate; TG(i-20:0/17:0/21:0); Water

References:
PMID 18238778, PMID 21873652, PMID 16214399, PMID 8944226, PMID 24549054, PMID 7772607, PMID 14702039, PMID 17974005